Anaerotignum_propionicum_DSM_1682_strain_X2_SEED_model (Waschina/gapseqEval): Reactions with no subsystem (part 1 of 2)
Organism: Anaerotignum propionicum DSM 1682
289 reactions and 201 genes.

1. N-Acyl-L-aspartate amidohydrolase (rxn00390_c0), EC 3.5.1.15
   H2O + N-Acyl-L-aspartate ⇌ L-Aspartate + Carboxylic acid  (cytosol_0)
   Genes: fig|991789.25.peg.511 or fig|991789.25.peg.1617

2. aminopeptidase (rxn12637_c0), EC 3.4.13.18
   H2O + gly-asp-L ⇌ Glycine + L-Aspartate  (cytosol_0)
   Genes: fig|991789.25.peg.1090 or fig|991789.25.peg.2966 or fig|991789.25.peg.604

3. Gly-Phe aminopeptidase (rxn12846_c0), EC 3.4.11.2
   H2O + Gly-Phe ⇌ Glycine + L-Phenylalanine  (cytosol_0)
   Genes: fig|991789.25.peg.2966 or fig|991789.25.peg.1090 or fig|991789.25.peg.604

4. aminopeptidase (rxn12641_c0), EC 3.4.13.18
   H2O + L-alanylglycine ⇌ Glycine + L-Alanine  (cytosol_0)
   Genes: fig|991789.25.peg.604 or fig|991789.25.peg.1090 or fig|991789.25.peg.2966

5. Gly-Try aminopeptidase (rxn12847_c0), EC 3.4.11.2
   H2O + Gly-Tyr ⇌ Glycine + L-Tyrosine  (cytosol_0)
   Genes: fig|991789.25.peg.604 or fig|991789.25.peg.2966 or fig|991789.25.peg.1090

6. aminopeptidase (rxn12646_c0), EC 3.4.13.18
   H2O + Gly-Gln ⇌ Glycine + L-Glutamine  (cytosol_0)
   Genes: fig|991789.25.peg.604 or fig|991789.25.peg.1090 or fig|991789.25.peg.2966

7. Gly-Cys aminopeptidase (rxn12844_c0), EC 3.4.11.2
   H2O + Gly-Cys ⇌ Glycine + L-Cysteine  (cytosol_0)
   Genes: fig|991789.25.peg.2966 or fig|991789.25.peg.1090 or fig|991789.25.peg.604

8. methionyl aminopeptidase (rxn12634_c0)
   H2O + gly-glu-L ⇌ L-Glutamate + Glycine  (cytosol_0)
   Genes: fig|991789.25.peg.2966 or fig|991789.25.peg.1090 or fig|991789.25.peg.604

9. 10-Formyltetrahydrofolate:L-glutamate ligase (ADP-forming) (rxn01210_c0), EC 6.3.2.12, 6.3.2.17
   ATP + L-Glutamate + 10-Formyltetrahydrofolate → ADP + Phosphate + H+ + 10-Formyl-THF-L-glutamate  (cytosol_0)
   Genes: fig|991789.25.peg.2375 and fig|991789.25.peg.2375

10. methionyl aminopeptidase (rxn12640_c0)
   H2O + ala-L-glu-L ⇌ L-Glutamate + L-Alanine  (cytosol_0)
   Genes: fig|991789.25.peg.2966 or fig|991789.25.peg.1090 or fig|991789.25.peg.604

11. 4-Hydroxy-L-glutamate:2-oxoglutarate aminotransferase (rxn02339_c0), EC 2.6.1.23
   2-Oxoglutarate + 4-Hydroxy-L-glutamate ⇌ L-Glutamate + 4-Hydroxy-2-oxoglutarate  (cytosol_0)
   Genes: fig|991789.25.peg.1721 or fig|991789.25.peg.2757 or fig|991789.25.peg.2666 or fig|991789.25.peg.1116 or fig|991789.25.peg.128 or fig|991789.25.peg.544 or fig|991789.25.peg.1284

12. ATP:L-glutamate 1-phosphotransferase (rxn00181_c0), EC 2.7.2.13
   ATP + L-Glutamate + H+ ⇌ ADP + L-Glutamyl 1-phosphate  (cytosol_0)
   Genes: fig|991789.25.peg.2679

13. GramPositiveBiomass auto biomass (bio1)
   0.00793966 5-Methyltetrahydrofolate + 0.00858713 Stearoylcardiolipin (B. subtilis) + 0.323695 L-Lysine + 0.00793966 CoA + 0.00180606 glycerol teichoic acid (n=45), linked, D-ala substituted + 0.00180606 Stearoyllipoteichoic acid (n=24), linked, unsubstituted + 0.00793966 Siroheme + 0.0424026 GTP + 0.261005 L-Glutamine + 0.00793966 Mg + 0.0544956 L-Tryptophan + 41.2914 ATP + 0.186842 L-Threonine + 0.409331 Glycine + 0.00793966 Cl- + 0.216753 L-Serine + RNA transcription + 0.00793966 Zn2+ + 0.00858713 Isoheptadecanoylcardiolipin (B. subtilis) + 0.00793966 NADP + 0.00793966 Heme + 0.010468 dCTP + 0.00793966 FAD + 0.00858713 Anteisoheptadecanoylcardiolipin (B. subtilis) + 41.257 H+ + 0.0164084 TTP + 0.00180606 Anteisoheptadecanoyllipoteichoic acid (n=24), linked, D-alanine substituted + 0.00793966 Sulfate + 0.00180606 Isoheptadecanoyllipoteichoic acid (n=24), linked, unsubstituted + 0.00793966 Cu2+ + 0.00793966 Menaquinone 8 + 0.00793966 Ubiquinone-8 + 0.00793966 Ca2+ + 0.00793966 GSH + 0.00793966 2-Demethylmenaquinone 8 + 0.010468 dGTP + 0.00793966 ACP + 0.307716 L-Valine + 0.00793966 K+ + 0.00858713 Dianteisoheptadecanoylphosphatidylethanolamine + 0.00793966 Mn2+ + 0.00180606 Anteisoheptadecanoyllipoteichoic acid (n=24), linked, N-acetyl-D-glucosamine + 0.0819482 L-Histidine + 0.00793966 Pyridoxal phosphate + 0.00793966 Co2+ + 0.00180606 Isoheptadecanoyllipoteichoic acid (n=24), linked, glucose substituted + 0.267561 L-Alanine + 0.00793966 Tetrahydrofolate + 0.0261242 CTP + 0.0164084 dATP + 0.113498 L-Methionine + 0.00793966 Riboflavin + 0.00180606 tcam + 0.193398 L-Arginine + 0.00180606 glycerol teichoic acid (n=45), linked, glucose substituted + 0.00793966 Fe2+ + 0.00180606 Anteisoheptadecanoyllipoteichoic acid (n=24), linked, unsubstituted + 0.176189 L-Phenylalanine + 0.00180606 Bactoprenyl diphosphate + 0.00180606 Stearoyllipoteichoic acid (n=24), linked, D-alanine substituted + 0.00858713 Diisoheptadecanoylphosphatidylglycerol + 0.34746 L-Leucine + 0.00793966 TPP + 0.00793966 Putrescine + 0.00858713 Diisoheptadecanoylphosphatidylethanolamine + 0.00180606 Anteisoheptadecanoyllipoteichoic acid (n=24), linked, glucose substituted + 0.00180606 Peptidoglycan polymer (n subunits) + 0.00180606 Stearoyllipoteichoic acid (n=24), linked, N-acetyl-D-glucosamine + 0.00180606 Isoheptadecanoyllipoteichoic acid (n=24), linked, D-alanine substituted + 0.00180606 Stearoyllipoteichoic acid (n=24), linked, glucose substituted + 0.270429 L-Isoleucine + 0.00793966 S-Adenosyl-L-methionine + 0.00793966 fe3 + 0.0282247 UTP + 0.00793966 Spermidine + 0.261005 L-Glutamate + 0.00180606 Isoheptadecanoyllipoteichoic acid (n=24), linked, N-acetyl-D-glucosamine + 0.056954 L-Cysteine + 0.00793966 10-Formyltetrahydrofolate + 0.00858713 Dianteisoheptadecanoylphosphatidylglycerol + 0.00793966 NAD + 0.148326 L-Aspartate + 0.00858713 Phosphatidylglycerol dioctadecanoyl + 0.00858713 phosphatidylethanolamine dioctadecanoyl + 0.00180606 glycerol teichoic acid (n=45), linked, unsubstituted + 0.148326 L-Asparagine + DNA replication + 0.11104 L-Tyrosine + Protein biosynthesis + 0.00793966 Calomide + 0.161028 L-Proline → 41.2491 Phosphate + 0.00793966 Dimethylbenzimidazole + 0.184899 PPi + 0.00793966 apo-ACP + 41.257 ADP + 0.00793966 Cobinamide + 0.00722423 Peptidoglycan polymer (n-1 subunits) + 45.354 H2O + Biomass  (cytosol_0)

14. Peptidoglycan subunit synthesis (rxn10199_c0)
   Undecaprenyl-diphospho-N-acetylmuramoyl--N-acetylglucosamine-L-ala-D-glu-meso-2-6-diaminopimeloyl-D-ala-D-ala + Peptidoglycan polymer (n-1 subunits) ⇌ Bactoprenyl diphosphate + Peptidoglycan polymer (n subunits)  (cytosol_0)
   Genes: fig|991789.25.peg.1475

15. Teichoic acid (glucose substituted) export (rxn10195_c0), EC 3.6.3.40
   Peptidoglycan polymer (n-1 subunits) + Prenol-45n teichoic acid-glucose substituted → H+ + glycerol teichoic acid (n=45), linked, glucose substituted + Undecaprenylphosphate  (cytosol_0)
   Genes: unknown gene

16. Teichoic acid (unsubstituted) export (rxn10194_c0), EC 3.6.3.40
   Prenol-45n teichoic acid + Peptidoglycan polymer (n-1 subunits) → glycerol teichoic acid (n=45), linked, unsubstituted + H+ + Undecaprenylphosphate  (cytosol_0)
   Genes: unknown gene

17. Teichoic acid (D-alanine substituted) export (rxn10196_c0), EC 3.6.3.40
   Prenol-45n teichoic acid-alanine substituted + Peptidoglycan polymer (n-1 subunits) → Undecaprenylphosphate + glycerol teichoic acid (n=45), linked, D-ala substituted + H+  (cytosol_0)
   Genes: unknown gene

18. methionyl aminopeptidase (rxn12644_c0)
   H2O + ala-L-Thr-L ⇌ L-Alanine + L-Threonine  (cytosol_0)
   Genes: fig|991789.25.peg.604 or fig|991789.25.peg.2966 or fig|991789.25.peg.1090

19. aminopeptidase (rxn12639_c0), EC 3.4.13.18
   H2O + Ala-Gln ⇌ L-Alanine + L-Glutamine  (cytosol_0)
   Genes: fig|991789.25.peg.604 or fig|991789.25.peg.1090 or fig|991789.25.peg.2966

20. aminopeptidase (rxn12633_c0), EC 3.4.13.18
   H2O + ala-L-asp-L ⇌ L-Alanine + L-Aspartate  (cytosol_0)
   Genes: fig|991789.25.peg.1090 or fig|991789.25.peg.2966 or fig|991789.25.peg.604

21. aminopeptidase (rxn12642_c0), EC 3.4.13.18
   H2O + Ala-His ⇌ L-Alanine + L-Histidine  (cytosol_0)
   Genes: fig|991789.25.peg.2966 or fig|991789.25.peg.1090 or fig|991789.25.peg.604

22. methionyl aminopeptidase (rxn12636_c0)
   H2O + H+ + met-L-ala-L ⇌ L-Alanine + L-Methionine  (cytosol_0)
   Genes: fig|991789.25.peg.1090 or fig|991789.25.peg.2966 or fig|991789.25.peg.604

23. aminopeptidase (rxn12635_c0), EC 3.4.13.18
   H2O + Gly-Met ⇌ Glycine + L-Methionine  (cytosol_0)
   Genes: fig|991789.25.peg.604 or fig|991789.25.peg.1090 or fig|991789.25.peg.2966

24. Gly-Leu aminopeptidase (rxn12845_c0), EC 3.4.11.2
   H2O + Gly-Leu ⇌ Glycine + L-Leucine  (cytosol_0)
   Genes: fig|991789.25.peg.604 or fig|991789.25.peg.2966 or fig|991789.25.peg.1090

25. Glycodeoxycholate amidohydrolase (rxn03094_c0), EC 3.5.1.24
   H2O + Glycodeoxycholate ⇌ Glycine + Deoxycholate  (cytosol_0)
   Genes: fig|991789.25.peg.833 or fig|991789.25.peg.185 or fig|991789.25.peg.1028 or fig|991789.25.peg.3128

26. methionyl aminopeptidase (rxn12645_c0)
   H2O + gly-asn-L ⇌ Glycine + L-Asparagine  (cytosol_0)
   Genes: fig|991789.25.peg.2966 or fig|991789.25.peg.1090 or fig|991789.25.peg.604

27. Taurodeoxycholate amidohydrolase (rxn03095_c0), EC 3.5.1.24
   H2O + Taurodeoxycholate ⇌ Taurine + Deoxycholate  (cytosol_0)
   Genes: fig|991789.25.peg.833 or fig|991789.25.peg.185 or fig|991789.25.peg.3128 or fig|991789.25.peg.1028

28. L-Histidinol:NAD+ oxidoreductase (rxn00859_c0), EC 1.1.1.23
   H2O + 2 NAD + L-Histidinol ⇌ 2 NADH + 3 H+ + L-Histidine  (cytosol_0)
   Genes: fig|991789.25.peg.657

29. thiazole phosphate synthesis (rxn09310_c0)
   ATP + L-Tyrosine + L-Cysteine + 1-deoxy-D-xylulose5-phosphate → H2O + CO2 + PPi + AMP + L-Alanine + 2 H+ + 4-Methyl-5--2-phosphoethyl-thiazole + 4-Hydroxy-benzylalcohol  (cytosol_0)
   Genes: fig|991789.25.peg.1734 and unknown genes and fig|991789.25.peg.2234 and unknown gene and fig|991789.25.peg.1733

30. rxn07056 (rxn07056_c0), EC 3.5.1.1, 3.5.1.12, 3.5.1.19
   H2O + Amide ⇌ NH3 + Carboxylic acid  (cytosol_0)
   Genes: fig|991789.25.peg.2285

31. FACOAL160(ISO) (rxn05250_c0), EC 6.2.1.3
   ATP + CoA + fa6 → PPi + AMP + fa6coa  (cytosol_0)
   Genes: fig|991789.25.peg.1146

32. isohexadecanoyl-1-acylglycerol-3-phosphate O-acyltransferase (rxn10219_c0), EC 2.3.1.51
   fa6coa + 1-isohexadecanoyl-sn-glycerol 3-phosphate → CoA + H+ + 1,2-diisohexadecanoyl-sn-glycerol 3-phosphate  (cytosol_0)
   Genes: fig|991789.25.peg.2717

33. isohexadecanoyl-phosphatidate cytidylyltransferase (rxn10225_c0), EC 2.7.7.41
   CTP + 1,2-diisohexadecanoyl-sn-glycerol 3-phosphate ⇌ PPi + H+ + CDP-1,2-diisohexadecanoylglycerol  (cytosol_0)
   Genes: fig|991789.25.peg.1693

34. isohexadecanoyl-CDPdiacylglycerol-serine O-phosphatidyltransferase (rxn10231_c0), EC 2.7.8.8
   L-Serine + CDP-1,2-diisohexadecanoylglycerol → CMP + 2 H+ + Diisohexadecanoylphosphatidylserine  (cytosol_0)
   Genes: fig|991789.25.peg.1715

35. isohexadecanoyl-phosphatidylserine decarboxylase (rxn10237_c0), EC 4.1.1.65
   2 H+ + Diisohexadecanoylphosphatidylserine ⇌ CO2 + Diisohexadecanoylphosphatidylethanolamine  (cytosol_0)
   Genes: fig|991789.25.peg.1714

36. isohexadecanoyl-CDPdiacylglycerol:sn-glycerol-3-phosphate 3-phosphatidyltransferase (rxn10264_c0), EC 2.7.8.5
   Glycerol-3-phosphate + CDP-1,2-diisohexadecanoylglycerol ⇌ CMP + Diisohexadecanoylphosphatidylglycerophosphate  (cytosol_0)
   Genes: fig|991789.25.peg.434

37. 14-methyl-pentadecanoyl-ACP:[acyl-carrier-protein] transferase (rxn05456_c0), EC 2.3.1.0
   CoA + 2 H+ + 14-methyl-pentadecanoyl-ACP ⇌ fa6coa + ACP  (cytosol_0)
   Genes: fig|991789.25.peg.703

38. Acyl carrier protein acetyltransferase (rxn05457_c0)
   CoA + Myristoyl-ACP ⇌ Myristoyl-CoA + ACP  (cytosol_0)
   Genes: fig|991789.25.peg.703

39. myristoyl-1-acylglycerol-3-phosphate O-acyltransferase (rxn10212_c0), EC 2.3.1.51
   H+ + Myristoyl-CoA + 1-tetradecanoyl-sn-glycerol 3-phosphate → CoA + 1,2-ditetradecanoyl-sn-glycerol 3-phosphate  (cytosol_0)
   Genes: fig|991789.25.peg.2717

40. CDP-diacylglycerol synthetase (n-C14:0) (rxn08307_c0), EC 2.7.7.41
   CTP + 1,2-ditetradecanoyl-sn-glycerol 3-phosphate ⇌ PPi + H+ + CDP-1,2-ditetradecanoylglycerol  (cytosol_0)
   Genes: fig|991789.25.peg.1693

41. Phosphatidylserine syntase (n-C14:0) (rxn09206_c0), EC 2.7.8.8
   L-Serine + CDP-1,2-ditetradecanoylglycerol → CMP + 2 H+ + phosphatidylserine ditetradecanoyl  (cytosol_0)
   Genes: fig|991789.25.peg.1715

42. Phosphatidylserine decarboxylase (n-C14:0) (rxn09198_c0), EC 4.1.1.65
   2 H+ + phosphatidylserine ditetradecanoyl ⇌ CO2 + phosphatidylethanolamine ditetradecanoyl  (cytosol_0)
   Genes: fig|991789.25.peg.1714

43. Phosphatidylglycerol synthase (n-C14:0) (rxn09109_c0), EC 2.7.8.5
   Glycerol-3-phosphate + CDP-1,2-ditetradecanoylglycerol ⇌ CMP + Phosphatidylglycerophosphate ditetradecanoyl  (cytosol_0)
   Genes: fig|991789.25.peg.434

44. stearyl-ACP:[acyl-carrier-protein] transferase (rxn05459_c0), EC 2.3.1.3
   CoA + H+ + Octodecanoyl-ACP ⇌ strcoa + ACP  (cytosol_0)
   Genes: fig|991789.25.peg.703

45. stearoyl-1-acylglycerol-3-phosphate O-acyltransferase (rxn10213_c0), EC 2.3.1.51
   H+ + strcoa + 1-octadecanoyl-sn-glycerol 3-phosphate → CoA + 1,2-dioctadecanoyl-sn-glycerol 3-phosphate  (cytosol_0)
   Genes: fig|991789.25.peg.2717

46. CDP-diacylglycerol synthetase (n-C18:0) (rxn08311_c0), EC 2.7.7.41
   CTP + 1,2-dioctadecanoyl-sn-glycerol 3-phosphate ⇌ PPi + H+ + CDP-1,2-dioctadecanoylglycerol  (cytosol_0)
   Genes: fig|991789.25.peg.1693

47. Phosphatidylserine syntase (n-C18:0) (rxn09210_c0), EC 2.7.8.8
   L-Serine + CDP-1,2-dioctadecanoylglycerol → CMP + 2 H+ + phosphatidylserine dioctadecanoyl  (cytosol_0)
   Genes: fig|991789.25.peg.1715

48. Phosphatidylserine decarboxylase (n-C18:0) (rxn09202_c0), EC 4.1.1.65
   2 H+ + phosphatidylserine dioctadecanoyl ⇌ CO2 + phosphatidylethanolamine dioctadecanoyl  (cytosol_0)
   Genes: fig|991789.25.peg.1714

49. Phosphatidylglycerol synthase (n-C18:0) (rxn09113_c0), EC 2.7.8.5
   Glycerol-3-phosphate + CDP-1,2-dioctadecanoylglycerol ⇌ CMP + Phosphatidylglycerophosphate dioctadecanoyl  (cytosol_0)
   Genes: fig|991789.25.peg.434

50. phosphatidylglycerol phosphate phosphatase (n-C18:0) (rxn09106_c0), EC 3.1.3.27
   H2O + Phosphatidylglycerophosphate dioctadecanoyl → Phosphate + H+ + Phosphatidylglycerol dioctadecanoyl  (cytosol_0)
   Genes: unknown gene

51. stearoyl-cardiolipin synthase (rxn10336_c0)
   2 Phosphatidylglycerol dioctadecanoyl → Glycerol + Stearoylcardiolipin (B. subtilis)  (cytosol_0)
   Genes: unknown gene

52. diacylglycerol kinase (n-C18:0) (rxn08299_c0), EC 2.7.1.107
   1,2-dioctadecanoyl-sn-glycerol 3-phosphate + ADP → ATP + 1,2-Diacyl-sn-glycerol dioctadecanoyl  (cytosol_0)
   Genes: unknown gene

53. stearoyl-UDP-glucosyltransferase (monoglucosyl) (rxn10282_c0)
   1,2-Diacyl-sn-glycerol dioctadecanoyl + UDP-glucose → Monoglucosyl-1,2 distearoylglycerol + UDP  (cytosol_0)
   Genes: unknown gene

54. stearoyl-UDP-glucosyltransferase (diglucosyl) (rxn10273_c0)
   UDP-glucose + Monoglucosyl-1,2 distearoylglycerol → Diglucosyl-1,2 distearoylglycerol + UDP  (cytosol_0)
   Genes: unknown gene

55. stearoyl-lipoteichoic acid synthesis (n=24), linked, unsubstituted (rxn10291_c0), EC 2.7.8.12
   Diglucosyl-1,2 distearoylglycerol + 24 CDPglycerol → 24 H+ + Stearoyllipoteichoic acid (n=24), linked, unsubstituted + 24 CMP  (cytosol_0)
   Genes: unknown gene

56. stearoyl-lipoteichoic acid synthesis (n=24), linked, N-acetylglucosamine substituted (rxn10309_c0), EC 2.7.8.-
   24 UDP-N-acetylglucosamine + Stearoyllipoteichoic acid (n=24), linked, unsubstituted → Stearoyllipoteichoic acid (n=24), linked, N-acetyl-D-glucosamine + 24 UDP  (cytosol_0)
   Genes: unknown gene

57. stearoyl-lipoteichoic acid synthesis (n=24), linked, glucose substituted (rxn10300_c0), EC 2.4.1.52
   Stearoyllipoteichoic acid (n=24), linked, unsubstituted + 24 UDP-glucose → Stearoyllipoteichoic acid (n=24), linked, glucose substituted + 24 UDP  (cytosol_0)
   Genes: unknown gene

58. stearoyl-lipoteichoic acid synthesis (n=24), unlinked, D-alanine substituted (rxn10318_c0)
   Stearoyllipoteichoic acid (n=24), linked, unsubstituted + 24 D-Alanine + 24 ATP → 24 AMP + Stearoyllipoteichoic acid (n=24), linked, D-alanine substituted + 48 H+ + 24 PPi  (cytosol_0)
   Genes: unknown gene

59. 13-methyl-tetra-decanoyl-ACP:[acyl-carrier-protein] transferase (rxn05453_c0), EC 2.3.1.0
   CoA + 2 H+ + 13-methyl-tetra-decanoyl-ACP ⇌ fa3coa + ACP  (cytosol_0)
   Genes: fig|991789.25.peg.703

60. isopentadecanoyl-1-acylglycerol-3-phosphate O-acyltransferase (rxn10217_c0), EC 2.3.1.51
   fa3coa + 1-isopentadecanoyl-sn-glycerol 3-phosphate → CoA + H+ + 1,2-diisopentadecanoyl-sn-glycerol 3-phosphate  (cytosol_0)
   Genes: fig|991789.25.peg.2717

61. isopentadecanoyl-phosphatidate cytidylyltransferase (rxn10223_c0), EC 2.7.7.41
   CTP + 1,2-diisopentadecanoyl-sn-glycerol 3-phosphate ⇌ PPi + H+ + CDP-1,2-diisopentadecanoylglycerol  (cytosol_0)
   Genes: fig|991789.25.peg.1693

62. isopentadecanoyl-CDPdiacylglycerol:sn-glycerol-3-phosphate 3-phosphatidyltransferase (rxn10262_c0), EC 2.7.8.5
   Glycerol-3-phosphate + CDP-1,2-diisopentadecanoylglycerol ⇌ CMP + Diisopentadecanoylphosphatidylglycerophosphate  (cytosol_0)
   Genes: fig|991789.25.peg.434

63. isopentadecanoyl-CDPdiacylglycerol-serine O-phosphatidyltransferase (rxn10229_c0), EC 2.7.8.8
   L-Serine + CDP-1,2-diisopentadecanoylglycerol → CMP + 2 H+ + Diisopentadecanoylphosphatidylserine  (cytosol_0)
   Genes: fig|991789.25.peg.1715

64. isopentadecanoyl-phosphatidylserine decarboxylase (rxn10235_c0), EC 4.1.1.65
   2 H+ + Diisopentadecanoylphosphatidylserine ⇌ CO2 + Diisopentadecanoylphosphatidylethanolamine  (cytosol_0)
   Genes: fig|991789.25.peg.1714

65. 2-methylbutanoyl-CoA:[acyl-carrier-protein] transferase (rxn05358_c0), EC 2.3.1.0
   2-Methylbutyryl-CoA + ACP ⇌ CoA + H+ + 2-methylbutyryl-ACP  (cytosol_0)
   Genes: fig|991789.25.peg.703

66. 4-methyl-3-oxo-hexanoyl-ACP:malonyl-[acyl-carrier-protein] C-acyltransferase (decarboxylating) (rxn05359_c0), EC 2.3.1.0
   Malonyl-acyl-carrierprotein- + 2-methylbutyryl-ACP → CO2 + ACP + 4-methyl-3-oxo-hexanoyl-ACP  (cytosol_0)
   Genes: fig|991789.25.peg.705 and fig|991789.25.peg.700

67. 2-methylpropionyl-CoA:[acyl-carrier-protein] transferase (rxn05408_c0), EC 2.3.1.0
   Isobutyryl-CoA + ACP ⇌ CoA + H+ + isobutyryl-ACP  (cytosol_0)
   Genes: fig|991789.25.peg.703

68. 2-methylpropionyl-ACP:malonyl-[acyl-carrier-protein] C-acyltransferase (decarboxylating) (rxn05409_c0), EC 2.3.1.0
   Malonyl-acyl-carrierprotein- + isobutyryl-ACP → CO2 + ACP + 4-methyl-3-oxo-pentanoyl-ACP  (cytosol_0)
   Genes: fig|991789.25.peg.700 and fig|991789.25.peg.705

69. 14-methyl-hexa-decanoyl-ACP:[acyl-carrier-protein] transferase (rxn05452_c0), EC 2.3.1.0
   CoA + 2 H+ + 14-methyl-hexa-decanoyl-ACP ⇌ fa12coa + ACP  (cytosol_0)
   Genes: fig|991789.25.peg.703

70. anteisoheptadecanoyl-1-acylglycerol-3-phosphate O-acyltransferase (rxn10215_c0), EC 2.3.1.51
   fa12coa + 1-anteisoheptadecanoyl-sn-glycerol 3-phosphate → CoA + H+ + 1,2-dianteisoheptadecanoyl-sn-glycerol 3-phosphate  (cytosol_0)
   Genes: fig|991789.25.peg.2717

71. anteisoheptadecanoyl-phosphatidate cytidylyltransferase (rxn10221_c0), EC 2.7.7.41
   CTP + 1,2-dianteisoheptadecanoyl-sn-glycerol 3-phosphate ⇌ PPi + H+ + CDP-1,2-dianteisoheptadecanoylglycerol  (cytosol_0)
   Genes: fig|991789.25.peg.1693

72. anteisoheptadecanoyl-CDPdiacylglycerol-serine O-phosphatidyltransferase (rxn10227_c0), EC 2.7.8.8
   L-Serine + CDP-1,2-dianteisoheptadecanoylglycerol → CMP + 2 H+ + Dianteisoheptadecanoylphosphatidylserine  (cytosol_0)
   Genes: fig|991789.25.peg.1715

73. anteisoheptadecanoyl-phosphatidylserine decarboxylase (rxn10233_c0), EC 4.1.1.65
   2 H+ + Dianteisoheptadecanoylphosphatidylserine ⇌ CO2 + Dianteisoheptadecanoylphosphatidylethanolamine  (cytosol_0)
   Genes: fig|991789.25.peg.1714

74. anteisoheptadecanoyl-CDPdiacylglycerol:sn-glycerol-3-phosphate 3-phosphatidyltransferase (rxn10260_c0), EC 2.7.8.5
   Glycerol-3-phosphate + CDP-1,2-dianteisoheptadecanoylglycerol ⇌ CMP + Dianteisoheptadecanoylphosphatidylglycerophosphate  (cytosol_0)
   Genes: fig|991789.25.peg.434

75. anteisoheptadecanoyl-Phosphatidylglycerophosphate phosphohydrolase (rxn10266_c0), EC 3.1.3.27
   Dianteisoheptadecanoylphosphatidylglycerophosphate + H2O → H+ + Phosphate + Dianteisoheptadecanoylphosphatidylglycerol  (cytosol_0)
   Genes: unknown gene

76. anteisoheptadecanoyl-cardiolipin synthase (rxn10338_c0)
   2 Dianteisoheptadecanoylphosphatidylglycerol → Anteisoheptadecanoylcardiolipin (B. subtilis) + Glycerol  (cytosol_0)
   Genes: unknown gene

77. anteisoheptadecanoyl-Diacylglycerol kinase (rxn10254_c0), EC 2.7.1.107
   1,2-dianteisoheptadecanoyl-sn-glycerol 3-phosphate + ADP → ATP + 1,2-Dianteisoheptadecanoyl-sn-glycerol  (cytosol_0)
   Genes: unknown gene

78. anteisoheptadecanoyl-UDP-glucosyltransferase (monoglucosyl) (rxn10284_c0)
   1,2-Dianteisoheptadecanoyl-sn-glycerol + UDP-glucose → UDP + Monoglucosyl-1,2 dianteisoheptadecanoylglycerol  (cytosol_0)
   Genes: unknown gene

79. anteisoheptadecanoyl-UDP-glucosyltransferase (diglucosyl) (rxn10275_c0)
   UDP-glucose + Monoglucosyl-1,2 dianteisoheptadecanoylglycerol → Diglucosyl-1,2 dianteisoheptadecanoylglycerol + UDP  (cytosol_0)
   Genes: unknown gene

80. anteisoheptadecanoyl-lipoteichoic acid synthesis (n=24), linked, unsubstituted (rxn10293_c0), EC 2.7.8.12
   24 CDPglycerol + Diglucosyl-1,2 dianteisoheptadecanoylglycerol → 24 H+ + Anteisoheptadecanoyllipoteichoic acid (n=24), linked, unsubstituted + 24 CMP  (cytosol_0)
   Genes: unknown gene

81. anteisoheptadecanoyl-lipoteichoic acid synthesis (n=24), unlinked, D-alanine substituted (rxn10320_c0)
   24 ATP + 24 D-Alanine + Anteisoheptadecanoyllipoteichoic acid (n=24), linked, unsubstituted → 24 PPi + Anteisoheptadecanoyllipoteichoic acid (n=24), linked, D-alanine substituted + 24 AMP + 48 H+  (cytosol_0)
   Genes: unknown gene

82. anteisoheptadecanoyl-lipoteichoic acid synthesis (n=24), linked, N-acetylglucosamine substituted (rxn10311_c0), EC 2.7.8.-
   Anteisoheptadecanoyllipoteichoic acid (n=24), linked, unsubstituted + 24 UDP-N-acetylglucosamine → 24 UDP + Anteisoheptadecanoyllipoteichoic acid (n=24), linked, N-acetyl-D-glucosamine  (cytosol_0)
   Genes: unknown gene

83. anteisoheptadecanoyl-lipoteichoic acid synthesis (n=24), linked, glucose substituted (rxn10302_c0), EC 2.4.1.52
   Anteisoheptadecanoyllipoteichoic acid (n=24), linked, unsubstituted + 24 UDP-glucose → Anteisoheptadecanoyllipoteichoic acid (n=24), linked, glucose substituted + 24 UDP  (cytosol_0)
   Genes: unknown gene

84. anteisoheptadecanoyl-glycerol-3-phosphate O-acyltransferase (rxn10206_c0), EC 2.3.1.15
   Glycerol-3-phosphate + fa12coa → CoA + 1-anteisoheptadecanoyl-sn-glycerol 3-phosphate  (cytosol_0)
   Genes: unknown gene

85. 12-methyl-tetra-decanoyl-ACP:[acyl-carrier-protein] transferase (rxn05451_c0), EC 2.3.1.0
   CoA + 2 H+ + 12-methyl-tetra-decanoyl-ACP ⇌ fa4coa + ACP  (cytosol_0)
   Genes: fig|991789.25.peg.703

86. anteisopentadecanoyl-1-acylglycerol-3-phosphate O-acyltransferase (rxn10218_c0), EC 2.3.1.51
   fa4coa + 1-anteisopentadecanoyl-sn-glycerol 3-phosphate → CoA + H+ + 1,2-dianteisopentadecanoyl-sn-glycerol 3-phosphate  (cytosol_0)
   Genes: fig|991789.25.peg.2717

87. anteisopentadecanoyl-phosphatidate cytidylyltransferase (rxn10224_c0), EC 2.7.7.41
   CTP + 1,2-dianteisopentadecanoyl-sn-glycerol 3-phosphate ⇌ PPi + H+ + CDP-1,2-dianteisopentadecanoylglycerol  (cytosol_0)
   Genes: fig|991789.25.peg.1693

88. anteisopentadecanoyl-CDPdiacylglycerol-serine O-phosphatidyltransferase (rxn10230_c0), EC 2.7.8.8
   L-Serine + CDP-1,2-dianteisopentadecanoylglycerol → CMP + 2 H+ + Dianteisopentadecanoylphosphatidylserine  (cytosol_0)
   Genes: fig|991789.25.peg.1715

89. anteisopentadecanoyl-phosphatidylserine decarboxylase (rxn10236_c0), EC 4.1.1.65
   2 H+ + Dianteisopentadecanoylphosphatidylserine ⇌ CO2 + Dianteisopentadecanoylphosphatidylethanolamine  (cytosol_0)
   Genes: fig|991789.25.peg.1714

90. anteisopentadecanoyl-CDPdiacylglycerol:sn-glycerol-3-phosphate 3-phosphatidyltransferase (rxn10263_c0), EC 2.7.8.5
   Glycerol-3-phosphate + CDP-1,2-dianteisopentadecanoylglycerol ⇌ CMP + Dianteisopentadecanoylphosphatidylglycerophosphate  (cytosol_0)
   Genes: fig|991789.25.peg.434

91. 12-methyl-tridecanoyl-ACP:[acyl-carrier-protein] transferase (rxn05455_c0), EC 2.3.1.0
   CoA + 2 H+ + 12-methyl-tridecanoyl-ACP ⇌ fa1coa + ACP  (cytosol_0)
   Genes: fig|991789.25.peg.703

92. isotetradecanoyl-1-acylglycerol-3-phosphate O-acyltransferase (rxn10216_c0), EC 2.3.1.51
   fa1coa + 1-isotetradecanoyl-sn-glycerol 3-phosphate → CoA + H+ + 1,2-diisotetradecanoyl-sn-glycerol 3-phosphate  (cytosol_0)
   Genes: fig|991789.25.peg.2717

93. isotetradecanoyl-phosphatidate cytidylyltransferase (rxn10222_c0), EC 2.7.7.41
   CTP + 1,2-diisotetradecanoyl-sn-glycerol 3-phosphate ⇌ PPi + H+ + CDP-1,2-diisotetradecanoylglycerol  (cytosol_0)
   Genes: fig|991789.25.peg.1693

94. isotetradecanoyl-CDPdiacylglycerol-serine O-phosphatidyltransferase (rxn10228_c0), EC 2.7.8.8
   L-Serine + CDP-1,2-diisotetradecanoylglycerol → CMP + 2 H+ + Diisotetradecanoylphosphatidylserine  (cytosol_0)
   Genes: fig|991789.25.peg.1715

95. isotetradecanoyl-phosphatidylserine decarboxylase (rxn10234_c0), EC 4.1.1.65
   2 H+ + Diisotetradecanoylphosphatidylserine ⇌ CO2 + Diisotetradecanoylphosphatidylethanolamine  (cytosol_0)
   Genes: fig|991789.25.peg.1714

96. isotetradecanoyl-CDPdiacylglycerol:sn-glycerol-3-phosphate 3-phosphatidyltransferase (rxn10261_c0), EC 2.7.8.5
   Glycerol-3-phosphate + CDP-1,2-diisotetradecanoylglycerol ⇌ CMP + Diisotetradecanoylphosphatidylglycerophosphate  (cytosol_0)
   Genes: fig|991789.25.peg.434

97. 15-methyl-hexa-decanoyl-ACP:[acyl-carrier-protein] transferase (rxn05454_c0), EC 2.3.1.0
   CoA + 2 H+ + 15-methyl-hexa-decanoyl-ACP ⇌ fa11coa + ACP  (cytosol_0)
   Genes: fig|991789.25.peg.703

98. isoheptadecanoyl-1-acylglycerol-3-phosphate O-acyltransferase (rxn10214_c0), EC 2.3.1.51
   fa11coa + 1-isoheptadecanoyl-sn-glycerol 3-phosphate → CoA + H+ + 1,2-diisoheptadecanoyl-sn-glycerol 3-phosphate  (cytosol_0)
   Genes: fig|991789.25.peg.2717

99. isoheptadecanoyl-phosphatidate cytidylyltransferase (rxn10220_c0), EC 2.7.7.41
   CTP + 1,2-diisoheptadecanoyl-sn-glycerol 3-phosphate ⇌ PPi + H+ + CDP-1,2-diisoheptadecanoylglycerol  (cytosol_0)
   Genes: fig|991789.25.peg.1693

100. isoheptadecanoyl-CDPdiacylglycerol-serine O-phosphatidyltransferase (rxn10226_c0), EC 2.7.8.8
   L-Serine + CDP-1,2-diisoheptadecanoylglycerol → CMP + 2 H+ + Diisoheptadecanoylphosphatidylserine  (cytosol_0)
   Genes: fig|991789.25.peg.1715

101. isoheptadecanoyl-phosphatidylserine decarboxylase (rxn10232_c0), EC 4.1.1.65
   2 H+ + Diisoheptadecanoylphosphatidylserine ⇌ CO2 + Diisoheptadecanoylphosphatidylethanolamine  (cytosol_0)
   Genes: fig|991789.25.peg.1714

102. isoheptadecanoyl-CDPdiacylglycerol:sn-glycerol-3-phosphate 3-phosphatidyltransferase (rxn10259_c0), EC 2.7.8.5
   Glycerol-3-phosphate + CDP-1,2-diisoheptadecanoylglycerol ⇌ CMP + Diisoheptadecanoylphosphatidylglycerophosphate  (cytosol_0)
   Genes: fig|991789.25.peg.434

103. isoheptadecanoyl-Phosphatidylglycerophosphate phosphohydrolase (rxn10265_c0), EC 3.1.3.27
   H2O + Diisoheptadecanoylphosphatidylglycerophosphate → Diisoheptadecanoylphosphatidylglycerol + H+ + Phosphate  (cytosol_0)
   Genes: unknown gene

104. isoheptadecanoyl-cardiolipin synthase (rxn10337_c0)
   2 Diisoheptadecanoylphosphatidylglycerol → Glycerol + Isoheptadecanoylcardiolipin (B. subtilis)  (cytosol_0)
   Genes: unknown gene

105. isoheptadecanoyl-phosphatidic acid phosphatase (rxn10238_c0), EC 3.1.3.4
   1,2-diisoheptadecanoyl-sn-glycerol 3-phosphate + H2O → H+ + Phosphate + 1,2-Diisoheptadecanoyl-sn-glycerol  (cytosol_0)
   Genes: unknown gene

106. isoheptadecanoyl-UDP-glucosyltransferase (monoglucosyl) (rxn10283_c0)
   UDP-glucose + 1,2-Diisoheptadecanoyl-sn-glycerol → Monoglucosyl-1,2 diisoheptadecanoylglycerol + UDP  (cytosol_0)
   Genes: unknown gene

107. isoheptadecanoyl-UDP-glucosyltransferase (diglucosyl) (rxn10274_c0)
   Monoglucosyl-1,2 diisoheptadecanoylglycerol + UDP-glucose → Diglucosyl-1,2 diisoheptadecanoylglycerol + UDP  (cytosol_0)
   Genes: unknown gene

108. isoheptadecanoyl-lipoteichoic acid synthesis (n=24), linked, unsubstituted (rxn10292_c0), EC 2.7.8.12
   24 CDPglycerol + Diglucosyl-1,2 diisoheptadecanoylglycerol → 24 CMP + Isoheptadecanoyllipoteichoic acid (n=24), linked, unsubstituted + 24 H+  (cytosol_0)
   Genes: unknown gene

109. isoheptadecanoyl-lipoteichoic acid synthesis (n=24), linked, N-acetylglucosamine substituted (rxn10310_c0), EC 2.7.8.-
   Isoheptadecanoyllipoteichoic acid (n=24), linked, unsubstituted + 24 UDP-N-acetylglucosamine → 24 UDP + Isoheptadecanoyllipoteichoic acid (n=24), linked, N-acetyl-D-glucosamine  (cytosol_0)
   Genes: unknown gene

110. isoheptadecanoyl-lipoteichoic acid synthesis (n=24), unlinked, D-alanine substituted (rxn10319_c0)
   24 D-Alanine + 24 ATP + Isoheptadecanoyllipoteichoic acid (n=24), linked, unsubstituted → 24 PPi + Isoheptadecanoyllipoteichoic acid (n=24), linked, D-alanine substituted + 48 H+ + 24 AMP  (cytosol_0)
   Genes: unknown gene

111. isoheptadecanoyl-lipoteichoic acid synthesis (n=24), linked, glucose substituted (rxn10301_c0), EC 2.4.1.52
   24 UDP-glucose + Isoheptadecanoyllipoteichoic acid (n=24), linked, unsubstituted → Isoheptadecanoyllipoteichoic acid (n=24), linked, glucose substituted + 24 UDP  (cytosol_0)
   Genes: unknown gene

112. isoheptadecanoyl-glycerol-3-phosphate O-acyltransferase (rxn10205_c0), EC 2.3.1.15
   Glycerol-3-phosphate + fa11coa → CoA + 1-isoheptadecanoyl-sn-glycerol 3-phosphate  (cytosol_0)
   Genes: unknown gene

113. 3-methylbutanoyl-CoA:[acyl-carrier-protein] transferase (rxn05383_c0), EC 2.3.1.0
   Isovaleryl-CoA + ACP ⇌ CoA + H+ + isovaleryl-ACP  (cytosol_0)
   Genes: fig|991789.25.peg.703

114. 3-methylbutanoyl-ACP:malonyl-[acyl-carrier-protein] C-acyltransferase (decarboxylating) (rxn05384_c0), EC 2.3.1.0
   Malonyl-acyl-carrierprotein- + isovaleryl-ACP → CO2 + ACP + 5-methyl-3-oxo-hexanoyl-ACP  (cytosol_0)
   Genes: fig|991789.25.peg.705 and fig|991789.25.peg.700

115. 5-methyl-3-oxo-hexanoyl-ACP:NADP+ oxidoreductase (rxn05385_c0), EC 1.1.1.0
   NADPH + H+ + 5-methyl-3-oxo-hexanoyl-ACP → 5-methyl-3-hydroxy-hexanoyl-ACP + NADP  (cytosol_0)
   Genes: unknown gene

116. 5-methyl-3-hydroxy-hexanoyl-ACP hydro-lyase (rxn05386_c0), EC 4.2.1.0
   5-methyl-3-hydroxy-hexanoyl-ACP → 5-methyl-trans-hex-2-enoyl-ACP + H2O  (cytosol_0)
   Genes: unknown gene

117. 5-methyl-trans-hex-2-enoyl-ACP:NADP+ oxidoreductase (A-specific) (rxn05387_c0), EC 1.3.1.0
   5-methyl-trans-hex-2-enoyl-ACP + NADPH + H+ → 5-methyl-hexanoyl-ACP + NADP  (cytosol_0)
   Genes: unknown gene

118. 5-methyl-hexanoyl-ACP:malonyl-[acyl-carrier-protein] C-acyltransferase (decarboxylating) (rxn05388_c0), EC 2.3.1.0
   Malonyl-acyl-carrierprotein- + 5-methyl-hexanoyl-ACP → CO2 + ACP + 7-methyl-3-oxo-octanoyl-ACP  (cytosol_0)
   Genes: fig|991789.25.peg.705 and fig|991789.25.peg.700

119. 7-methyl-3-oxo-octanoyl-ACP:NADP+ oxidoreductase (rxn05389_c0), EC 1.1.1.0
   NADPH + 7-methyl-3-oxo-octanoyl-ACP + H+ → NADP + 7-methyl-3-hydroxy-octanoyl-ACP  (cytosol_0)
   Genes: unknown gene

120. 7-methyl-3-hydroxy-octanoyl-ACP hydro-lyase (rxn05390_c0), EC 4.2.1.0
   7-methyl-3-hydroxy-octanoyl-ACP → 7-methyl-trans-oct-2-enoyl-ACP + H2O  (cytosol_0)
   Genes: unknown gene

121. 7-methyl-trans-oct-2-enoyl-ACP:NADP+ oxidoreductase (A-specific) (rxn05391_c0), EC 1.3.1.0
   NADPH + H+ + 7-methyl-trans-oct-2-enoyl-ACP → 7-methyl-octanoyl-ACP + NADP  (cytosol_0)
   Genes: unknown gene

122. 7-methyl-octanoyl-ACP:malonyl-[acyl-carrier-protein] C-acyltransferase (decarboxylating) (rxn05392_c0), EC 2.3.1.0
   Malonyl-acyl-carrierprotein- + 7-methyl-octanoyl-ACP → CO2 + ACP + 9-methyl-3-oxo-decanoyl-ACP  (cytosol_0)
   Genes: fig|991789.25.peg.705 and fig|991789.25.peg.700

123. 9-methyl-3-oxo-decanoyl-ACP:NADP+ oxidoreductase (rxn05393_c0), EC 1.1.1.0
   H+ + 9-methyl-3-oxo-decanoyl-ACP + NADPH → NADP + 9-methyl-3-hydroxy-decanoyl-ACP  (cytosol_0)
   Genes: unknown gene

124. 9-methyl-3-hydroxy-decanoyl-ACP hydro-lyase (rxn05394_c0), EC 4.2.1.0
   9-methyl-3-hydroxy-decanoyl-ACP → 9-methyl-trans-dec-2-enoyl-ACP + H2O  (cytosol_0)
   Genes: unknown gene

125. 9-methyl-trans-dec-2-enoyl-ACP:NAD+ oxidoreductase (A-specific) (rxn05441_c0), EC 1.3.1.0
   9-methyl-trans-dec-2-enoyl-ACP + NADH + H+ → 9-methyl-decanoyl-ACP + NAD  (cytosol_0)
   Genes: unknown gene

126. 9-methyl-decanoyl-ACP:malonyl-[acyl-carrier-protein] C-acyltransferase (decarboxylating) (rxn05396_c0), EC 2.3.1.0
   Malonyl-acyl-carrierprotein- + 9-methyl-decanoyl-ACP → CO2 + ACP + 11-methyl-3-oxo-dodecanoyl-ACP  (cytosol_0)
   Genes: fig|991789.25.peg.700 and fig|991789.25.peg.705

127. 11-methyl-3-oxo-dodecanoyl-ACP:NADP+ oxidoreductase (rxn05397_c0), EC 1.1.1.0
   H+ + 11-methyl-3-oxo-dodecanoyl-ACP + NADPH → NADP + 11-methyl-3-hydroxy-dodecanoyl-ACP  (cytosol_0)
   Genes: unknown gene

128. 11-methyl-3-hydroxy-dodecanoyl-ACP hydro-lyase (rxn05398_c0), EC 4.2.1.0
   11-methyl-3-hydroxy-dodecanoyl-ACP → 11-methyl-trans-dodec-2-enoyl-ACP + H2O  (cytosol_0)
   Genes: unknown gene

129. 11-methyl-trans-dodec-2-enoyl-ACP:NAD+ oxidoreductase (A-specific) (rxn05442_c0), EC 1.3.1.0
   11-methyl-trans-dodec-2-enoyl-ACP + H+ + NADH → 11-methyl-dodecanoyl-ACP + NAD  (cytosol_0)
   Genes: unknown gene

130. 11-methyl-dodecanoyl-ACP:malonyl-[acyl-carrier-protein] C-acyltransferase (decarboxylating) (rxn05400_c0), EC 2.3.1.0
   Malonyl-acyl-carrierprotein- + 11-methyl-dodecanoyl-ACP → CO2 + ACP + 13-methyl-3-oxo-tetra-decanoyl-ACP  (cytosol_0)
   Genes: fig|991789.25.peg.700 and fig|991789.25.peg.705

131. 13-methyl-3-oxo-tetra-decanoyl-ACP:NADP+ oxidoreductase (rxn05401_c0), EC 1.1.1.0
   13-methyl-3-oxo-tetra-decanoyl-ACP + H+ + NADPH → 13-methyl-3-hydroxy-tetra-decanoyl-ACP + NADP  (cytosol_0)
   Genes: unknown gene

132. 13-methyl-3-hydroxy-tetra-decanoyl-ACP hydro-lyase (rxn05402_c0), EC 4.2.1.0
   13-methyl-3-hydroxy-tetra-decanoyl-ACP → 13-methyl-trans-tetra-dec-2-enoyl-ACP + H2O  (cytosol_0)
   Genes: unknown gene

133. 13-methyl-trans-tetra-dec-2-enoyl-ACP:NAD+ oxidoreductase (A-specific) (rxn05443_c0), EC 1.3.1.0
   13-methyl-trans-tetra-dec-2-enoyl-ACP + H+ + NADH → NAD + 13-methyl-tetra-decanoyl-ACP  (cytosol_0)
   Genes: unknown gene

134. 13-methyl-tetra-decanoyl-ACP:malonyl-[acyl-carrier-protein] C-acyltransferase (decarboxylating) (rxn05404_c0), EC 2.3.1.0
   Malonyl-acyl-carrierprotein- + 13-methyl-tetra-decanoyl-ACP → CO2 + ACP + 15-methyl-3-oxo-hexa-decanoyl-ACP  (cytosol_0)
   Genes: fig|991789.25.peg.705 and fig|991789.25.peg.700

135. 15-methyl-3-oxo-hexa-decanoyl-ACP:NADP+ oxidoreductase (rxn05405_c0), EC 1.1.1.0
   NADPH + H+ + 15-methyl-3-oxo-hexa-decanoyl-ACP → 15-methyl-3-hydroxy-hexa-decanoyl-ACP + NADP  (cytosol_0)
   Genes: unknown gene